Cell wall biosynthesis in Peptostreptococcus stomatis DSM 17678
Subsystem of Peptostreptococcus_stomatis_DSM_17678 (TobyL98/RP2_gutFBA), a genome-scale metabolic model of Peptostreptococcus stomatis DSM 17678. It holds 60 reactions and 23 genes.

- 2 proton + CMP + Plasmenylethanolamine <-> CDP-ethanolamine(1-) + 1-Alkenyl-2-acylglycerol in the cytosol. R07384, encoded by g.2602.peg.289.
- N-Acetyl-beta-D-mannosaminyl-1,4-N-acetyl-D- glucosaminyldiphosphoundecaprenol + 45 CDPglycerol <-> 45 proton + Prenol-45n teichoic acid + 45 CMP in the cytosol. CDP-glycerol polyglycerophosphate glycerophosphotransferase, encoded by unknown gene.
- 45 ATP + 45 D-alanine + Prenol-45n teichoic acid -> 45 Water + 45 AMP + 45 Diphosphate + Prenol-45n teichoic acid-alanine substituted in the cytosol. D-alanine-polyphosphoribitol ligase, encoded by g.2602.peg.458 and g.2602.peg.271 and g.2602.peg.683 and g.2602.peg.388.
- Prenol-45n teichoic acid-alanine substituted + Peptidoglycan polymer (n-1 subunits) <-> Undecaprenyl phosphate + glycerol teichoic acid (n=45), linked, D-ala substituted in the cytosol. Teichoic acid D-alanine substituted export, encoded by unknown gene.
- UDP-N-acetyl-alpha-D-glucosamine(2-) + Undecaprenyl phosphate -> UMP + Undecaprenyl diphospho N-acetyl-glucosamine in the cytosol. UDP-N-acetylglucosamine:undecaprenylphosphate N-acetylglucosamine -1-phosphate transferase, encoded by unknown gene.
- Water + 30 UDPglucose + 30 UDP-N-acetyl-D-galactosamine(2-) <-> 30 UMP + 30 UDP + minor teichoic acid (acetylgalactosamine glucose phosphate, n=30) in the cytosol. Minor teichoic acid synthesis (n=30), encoded by unknown gene.
- 45 UDP-N-acetyl-D-galactosamine(2-) + 45 UDP-D-glucuronate <-> 45 proton + 45 UMP + 45 UDP + teichuronic acid (GlcA + GalNac, 45 repeating unit) in the cytosol. teichuronic acid n=45 unlinked GalNAc-GlcA repeated, encoded by unknown genes and (g.2602.peg.1259 or g.2602.peg.1653) and unknown genes.
- Undecaprenyl phosphate + UDP-N-acetylmuramoyl-L-alanyl-gamma-D-glutamyl-L-lysyl-D-alanyl-D-alanine -> UMP + Undecaprenyl-diphospho-N-acetylmuramoyl-L-alanyl-gamma-D-glutamyl-L-lysyl-D-alanyl-D-alanine in the cytosol. phospho-N-acetylmuramoyl-pentapeptide-transferase (gamma-glutamate) (EC 2.7.8.13), encoded by g.2602.peg.289.
- UDP-N-acetyl-alpha-D-glucosamine(2-) + Undecaprenyl-diphospho-N-acetylmuramoyl-L-alanyl-gamma-D-glutamyl-L-lysyl-D-alanyl-D-alanine -> proton + UDP + Undecaprenyl-diphospho-N-acetylmuramoyl-(N-acetylglucosamine)-L-alanyl-gamma-D-glutamyl-L-lysyl-D-alanyl-D-alanine in the cytosol. UDP-N-acetylglucosamine-N-acetylmuramyl-(pentapeptide)pyrophosphoryl-undecaprenol N-acetylglucosamine transferase (EC 2.4.1.227), encoded by g.2602.peg.935.
- Undecaprenyl phosphate + UDP-N-acetylmuramoyl-L-alanyl-D-glutamyl-meso-2,6-diaminopimeloyl-D-alanyl-D-alanine -> UMP + Undecaprenyl-diphospho-N-acetylmuramoyl-L-alanyl-D-glutamyl-meso-2,6-diaminopimeloyl-D-alanyl-D-alanine in the cytosol. phospho-N-acetylmuramoyl-pentapeptide-transferase (meso-2,6-diaminopimelate) (EC 2.7.8.13), encoded by g.2602.peg.289.
- UDP-N-acetyl-alpha-D-glucosamine(2-) + Undecaprenyl-diphospho-N-acetylmuramoyl-L-alanyl-D-glutamyl-meso-2,6-diaminopimeloyl-D-alanyl-D-alanine -> proton + UDP + Undecaprenyl-diphospho-N-acetylmuramoyl-(N-acetylglucosamine)-L-ala-D-glu-meso-2,6-diaminopimeloyl-D-ala-D-ala in the cytosol. UDP-N-acetylglucosamine-N-acetylmuramyl-(pentapeptide)pyrophosphoryl-undecaprenol N-acetylglucosamine transferase (EC 2.4.1.227), encoded by g.2602.peg.935.
- proton + Undecaprenyl-diphospho-N-acetylmuramoyl-(N-acetylglucosamine)-L-ala-D-glu-meso-2,6-diaminopimeloyl-D-ala-D-ala + Peptidoglycan polymer (n-1 subunits) -> carbon dioxide + Undecaprenyl diphosphate + Peptidoglycan polymer (n subunits) in the cytosol. Peptidoglycan subunit synthesis, encoded by g.2602.peg.1508 or g.2602.peg.1272.
- Water + Undecaprenyl diphosphate -> proton + hydrogenphosphate + Undecaprenyl phosphate in the cytosol. undecaprenyl-diphosphatase, encoded by g.2602.peg.723.
- Peptidoglycan polymer (n-1 subunits) + Prenol-45n teichoic acid-glucose substituted <-> Undecaprenyl phosphate + glycerol teichoic acid (n=45), linked, glucose substituted in the cytosol. Teichoic acid glucose substituted export, encoded by unknown gene.
- Prenol-45n teichoic acid + Peptidoglycan polymer (n-1 subunits) <-> Undecaprenyl phosphate + glycerol teichoic acid (n=45), linked, unsubstituted in the cytosol. Teichoic acid unsubstituted export, encoded by unknown gene.
- 45 UDPglucose + Prenol-45n teichoic acid <-> 45 proton + 45 UDP + Prenol-45n teichoic acid-glucose substituted in the cytosol. Polyglycerol-phosphate alpha-glucosyltransferase, encoded by unknown gene.
- Ethanolamine -> Ammonium + acetaldehyde in the cytosol. Ethanolamine ammonia-lyase (EC 4.3.1.7), encoded by g.2602.peg.552.
- Acetyl-CoA + D-Glucosamine 1-phosphate -> proton + Coenzyme A + N-Acetyl-D-glucosamine 1-phosphate in the cytosol. glucosamine-1-phosphate N-acetyltransferase (EC 2.3.1.157, 2.3.1.4), encoded by 596315.3.peg.1063.
- fa6coa,Iso-C16:0 CoA Isohexadecanoyl-CoA + Glycerol 3-phosphate <-> Coenzyme A + 1-hexadecanoyl-sn-glycerol 3-phosphate in the cytosol. Hexadecanoyl(palmitoyl)-glycerol-3-phosphate O-acyltransferase, encoded by g.2602.peg.736 and g.2602.peg.345.
- UDPglucose + 1,2-Diisoheptadecanoyl-sn-glycerol <-> proton + UDP + Monoglucosyl-1,2 diisoheptadecanoylglycerol in the cytosol. isoheptadecanoyl-UDP-glucosyltransferase (monoglucosyl), encoded by g.2602.peg.378.
- UDPglucose + Monoglucosyl-1,2 diisoheptadecanoylglycerol <-> proton + UDP + Diglucosyl-1,2 diisoheptadecanoylglycerol in the cytosol. isoheptadecanoyl-UDP-glucosyltransferase (diglucosyl), encoded by g.2602.peg.378.
- 24 CDPglycerol + Diglucosyl-1,2 diisoheptadecanoylglycerol <-> 24 proton + 24 CMP + Isoheptadecanoyllipoteichoic acid (n=24), linked, unsubstituted in the cytosol. isoheptadecanoyl-lipoteichoic acid synthesis (n=24), linked, unsubstituted, encoded by unknown gene.
- 24 UDPglucose + Isoheptadecanoyllipoteichoic acid (n=24), linked, unsubstituted <-> 24 proton + 24 UDP + Isoheptadecanoyllipoteichoic acid (n=24), linked, glucose substituted in the cytosol. Isoheptadecanoyl-lipoteichoic acid synthesis n=24 linked glucose substituted, encoded by unknown gene.
- 24 ATP + 24 D-alanine + Isoheptadecanoyllipoteichoic acid (n=24), linked, unsubstituted -> 24 Water + 24 AMP + 24 Diphosphate + Isoheptadecanoyllipoteichoic acid (n=24), linked, D-alanine substituted in the cytosol. Isoheptadecanoyl-lipoteichoic acid synthesis n=24 unlinked D-alanine substituted, encoded by g.2602.peg.271.
- 24 UDP-N-acetyl-alpha-D-glucosamine(2-) + Isoheptadecanoyllipoteichoic acid (n=24), linked, unsubstituted <-> 24 proton + 24 UDP + Isoheptadecanoyllipoteichoic acid (n=24), linked, N-acetyl-D-glucosamine in the cytosol. isoheptadecanoyl-lipoteichoic acid synthesis (n=24), linked, N-acetylglucosamine substituted, encoded by unknown gene.
- UDPglucose + 1,2-Diisopentadecanoyl-sn-glycerol <-> proton + UDP + Monoglucosyl-1,2 diisopentadecanoylglycerol in the cytosol. isopentadecanoyl-UDP-glucosyltransferase (monoglucosyl), encoded by g.2602.peg.378.
- UDPglucose + Monoglucosyl-1,2 diisopentadecanoylglycerol <-> proton + UDP + Diglucosyl-1,2 diisopentadecanoylglycerol in the cytosol. isopentadecanoyl-UDP-glucosyltransferase (diglucosyl), encoded by g.2602.peg.378.
- UDPglucose + 1,2-Diisotetradecanoyl-sn-glycerol <-> proton + UDP + Monoglucosyl-1,2 diisotetradecanoylglycerol in the cytosol. isotetradecanoyl-UDP-glucosyltransferase (monoglucosyl), encoded by g.2602.peg.378.
- UDPglucose + Monoglucosyl-1,2 diisotetradecanoylglycerol <-> proton + UDP + Diglucosyl-1,2 diisotetradecanoylglycerol in the cytosol. isotetradecanoyl-UDP-glucosyltransferase (diglucosyl), encoded by g.2602.peg.378.
- UDPglucose + 1,2-Diisohexadecanoyl-sn-glycerol <-> proton + UDP + Monoglucosyl-1,2 diisohexadecanoylglycerol in the cytosol. isohexadecanoyl-UDP-glucosyltransferase (monoglucosyl), encoded by g.2602.peg.378.
- UDPglucose + Monoglucosyl-1,2 diisohexadecanoylglycerol <-> proton + UDP + Diglucosyl-1,2 diisohexadecanoylglycerol in the cytosol. isohexadecanoyl-UDP-glucosyltransferase (diglucosyl), encoded by g.2602.peg.378.
- UDPglucose + 1,2-Diacyl-sn-glycerol (ditetradecanoyl, n-C14:0) <-> proton + UDP + Monoglucosyl-1,2 dimyristoylglycerol in the cytosol. Myristoyl-UDP-glucosyltransferase monoglucosyl, encoded by g.2602.peg.378.
- UDPglucose + Monoglucosyl-1,2 dimyristoylglycerol <-> proton + UDP + Diglucosyl-1,2 dimyristoylglycerol in the cytosol. Myristoyl-UDP-glucosyltransferase diglucosyl, encoded by g.2602.peg.378.
- D-Glucosamine 1-phosphate <-> D-Glucosamine 6-phosphate in the cytosol. phosphoglucosamine mutase (EC 5.4.2.10), encoded by 596315.3.peg.794.
- UDPglucose + 1,2-Diacyl-sn-glycerol (dihexadecanoyl, n-C16:0) <-> proton + UDP + Monoglucosyl-1,2 dipalmitoylglycerol in the cytosol. Palmitoyl-UDP-glucosyltransferase monoglucosyl, encoded by g.2602.peg.378.
- UDPglucose + Monoglucosyl-1,2 dipalmitoylglycerol <-> proton + UDP + Diglucosyl-1,2 dipalmitoylglycerol in the cytosol. Palmitoyl-UDP-glucosyltransferase diglucosyl, encoded by g.2602.peg.378.
- Stearoyl-CoA (n-C18:0CoA) + Glycerol 3-phosphate -> Coenzyme A + 1-octadecanoyl-sn-glycerol 3-phosphate in the cytosol. Stearoyl-glycerol-3-phosphate O-acyltransferase, encoded by g.2602.peg.736 and g.2602.peg.345.
- 1,2-Diacyl-sn-glycerol (dioctadecanoyl, n-C18:0) + UDPglucose -> proton + UDP + Monoglucosyl-1,2 distearoylglycerol in the cytosol. Stearoyl-UDP-glucosyltransferase monoglucosyl, encoded by g.2602.peg.378.
- UDPglucose + Monoglucosyl-1,2 distearoylglycerol -> proton + UDP + Diglucosyl-1,2 distearoylglycerol in the cytosol. Stearoyl-UDP-glucosyltransferase diglucosyl, encoded by g.2602.peg.378.
- 24 CDPglycerol + Diglucosyl-1,2 distearoylglycerol <-> 24 proton + 24 CMP + Stearoyllipoteichoic acid (n=24), linked, unsubstituted in the cytosol. stearoyl-lipoteichoic acid synthesis (n=24), linked, unsubstituted, encoded by unknown gene.
- 24 UDPglucose + Stearoyllipoteichoic acid (n=24), linked, unsubstituted <-> 24 proton + 24 UDP + Stearoyllipoteichoic acid (n=24), linked, glucose substituted in the cytosol. Stearoyl-lipoteichoic acsd synthesis n=24 linked glucose substituted, encoded by unknown gene.
- 24 ATP + 24 D-alanine + Stearoyllipoteichoic acid (n=24), linked, unsubstituted -> 24 Water + 24 AMP + 24 Diphosphate + Stearoyllipoteichoic acid (n=24), linked, D-alanine substituted in the cytosol. Stearoyl-lipoteichoic acid synthesis n=24 unlinked D-alanine substituted, encoded by g.2602.peg.271.
- 24 UDP-N-acetyl-alpha-D-glucosamine(2-) + Stearoyllipoteichoic acid (n=24), linked, unsubstituted <-> 24 proton + 24 UDP + Stearoyllipoteichoic acid (n=24), linked, N-acetyl-D-glucosamine in the cytosol. stearoyl-lipoteichoic acid synthesis (n=24), linked, N-acetylglucosamine substituted, encoded by unknown gene.
- Tetradecanoyl-CoA (n-C14:0CoA) + Glycerol 3-phosphate <-> Coenzyme A + 1-tetradecanoyl-sn-glycerol 3-phosphate in the cytosol. Tetradecanoyl-CoA(myristoyl)-glycerol-3-phosphate O-acyltransferase, encoded by g.2602.peg.736 and g.2602.peg.345.
- Diglucosyl-1,2 dianteisoheptadecanoylglycerol + 24 CDPglycerol <-> 24 proton + 24 CMP + Anteisoheptadecanoyllipoteichoic acid (n=24), linked, unsubstituted in the cytosol. anteisoheptadecanoyl-lipoteichoic acid synthesis (n=24), linked, unsubstituted, encoded by unknown gene.
- 24 UDPglucose + Anteisoheptadecanoyllipoteichoic acid (n=24), linked, unsubstituted <-> 24 proton + 24 UDP + Anteisoheptadecanoyllipoteichoic acid (n=24), linked, glucose substituted in the cytosol. Anteisoheptadecanoyl-lipoteichoic acid synthesis n=24 linked glucose substituted, encoded by unknown gene.
- 24 ATP + 24 D-alanine + Anteisoheptadecanoyllipoteichoic acid (n=24), linked, unsubstituted -> 24 Water + 24 AMP + 24 Diphosphate + Anteisoheptadecanoyllipoteichoic acid (n=24), linked, D-alanine substituted in the cytosol. Anteisoheptadecanoyl-lipoteichoic acid synthesis n=24 unlinked D-alanine substituted, encoded by g.2602.peg.271.
- 24 UDP-N-acetyl-alpha-D-glucosamine(2-) + Anteisoheptadecanoyllipoteichoic acid (n=24), linked, unsubstituted <-> 24 proton + 24 UDP + Anteisoheptadecanoyllipoteichoic acid (n=24), linked, N-acetyl-D-glucosamine in the cytosol. anteisoheptadecanoyl-lipoteichoic acid synthesis (n=24), linked, N-acetylglucosamine substituted, encoded by unknown gene.
- 24 ATP + 24 D-alanine + Myristoyllipoteichoic acid (n=24), linked, unsubstituted -> 24 Water + 24 AMP + 24 Diphosphate + Myristoyllipoteichoic acid (n=24), linked, D-alanine substituted in the cytosol. Myristoyl-lipoteichoic acid synthesis n=24 unlinked D-alanine substituted, encoded by g.2602.peg.271.
- 24 ATP + 24 D-alanine + Palmitoyllipoteichoic acid (n=24), linked, unsubstituted -> 24 Water + 24 AMP + 24 Diphosphate + Palmitoyllipoteichoic acid (n=24), linked, D-alanine substituted in the cytosol. Palmitoyl-lipoteichoic acid synthesis n=24 unlinked D-alanine substituted, encoded by g.2602.peg.271.
- 24 ATP + 24 D-alanine + Anteisopentadecanoyllipoteichoic acid (n=24), linked, unsubstituted -> 24 Water + 24 AMP + 24 Diphosphate + Anteisopentadecanoyllipoteichoic acid (n=24), linked, D-alanine substituted in the cytosol. Anteisopentadecanoyl-lipoteichoic acid synthesis n=24 unlinked D-alanine substituted, encoded by g.2602.peg.271.
- 24 ATP + 24 D-alanine + Isotetradecanoyllipoteichoic acid (n=24), linked, unsubstituted -> 24 Water + 24 AMP + 24 Diphosphate + Isotetradecanoyllipoteichoic acid (n=24), linked, D-alanine substituted in the cytosol. Isotetradecanoyl-lipoteichoic acid synthesis n=24 unlinked D-alanine substituted, encoded by g.2602.peg.271.
- 24 ATP + 24 D-alanine + Isopentadecanoyllipoteichoic acid (n=24), linked, unsubstituted -> 24 Water + 24 AMP + 24 Diphosphate + Isopentadecanoyllipoteichoic acid (n=24), linked, D-alanine substituted in the cytosol. Isopentadecanoyl-lipoteichoic acid synthesis n=24 unlinked D-alanine substituted, encoded by g.2602.peg.271.
- 24 ATP + 24 D-alanine + Isohexadecanoyllipoteichoic acid (n=24), linked, unsubstituted -> 24 Water + 24 AMP + 24 Diphosphate + Isohexadecanoyllipoteichoic acid (n=24), linked, D-alanine substituted in the cytosol. Isohexadecanoyl-lipoteichoic acid synthesis n=24 unlinked D-alanine substituted, encoded by g.2602.peg.271.
- proton + Nicotinamide adenine dinucleotide phosphate - reduced + UDP-N-acetyl-3-O-(1-carboxyvinyl)-D-glucosamine -> Nicotinamide adenine dinucleotide phosphate + UDP-N-acetylmuramate in the cytosol. UDP-N-acetylenolpyruvoylglucosamine reductase (EC 1.3.1.98), encoded by g.2602.peg.563.
- ATP + L-alanine + UDP-N-acetylmuramate -> proton + ADP + hydrogenphosphate + UDP-N-acetylmuramoyl-L-alanine in the cytosol. UDP-N-acetylmuramoyl-L-alanine synthetase (EC 6.3.2.8), encoded by g.2602.peg.84.
- ATP + D-Glutamate + UDP-N-acetylmuramoyl-L-alanine -> proton + ADP + hydrogenphosphate + UDP-N-acetylmuramoyl-L-alanyl-D-glutamate in the cytosol. UDP-N-acetylmuramoyl-L-alanyl-D-glutamate synthetase (EC 6.3.2.9), encoded by g.2602.peg.224.
- ATP + meso-2,6-Diaminoheptanedioate + UDP-N-acetylmuramoyl-L-alanyl-D-glutamate -> proton + ADP + hydrogenphosphate + UDP-N-acetylmuramoyl-L-alanyl-D-gamma-glutamyl-meso-2,6-diaminopimelate in the cytosol. UDP-N-acetylmuramoyl-L-alanyl-D-glutamyl-meso-2,6-diaminopimelate synthetase (EC 6.3.2.13), encoded by g.2602.peg.332.
- ATP + D-Alanyl-D-alanine + UDP-N-acetylmuramoyl-L-alanyl-D-gamma-glutamyl-meso-2,6-diaminopimelate -> proton + ADP + hydrogenphosphate + UDP-N-acetylmuramoyl-L-alanyl-D-glutamyl-meso-2,6-diaminopimeloyl-D-alanyl-D-alanine in the cytosol. UDP-N-acetylmuramoyl-L-alanyl-D-glutamyl-meso-2,6-diaminopimeloyl-D-alanyl-D-alanine synthetase (EC 6.3.2.10), encoded by g.2602.peg.439.
- 8 Isopentenyl diphosphate + Farnesyl diphosphate -> 8 Diphosphate + Undecaprenyl diphosphate in the cytosol. Undecaprenyl diphosphate synthase (EC 2.5.1, 2.5.1.31, 2.5.1.), encoded by g.2602.peg.605.

Genes: g.2602.peg.458, g.2602.peg.271, g.2602.peg.683, g.2602.peg.388, g.2602.peg.289, g.2602.peg.552, 596315.3.peg.1063, g.2602.peg.736, g.2602.peg.345, g.2602.peg.378, g.2602.peg.1508, g.2602.peg.1272, 596315.3.peg.794, g.2602.peg.1259, g.2602.peg.1653, g.2602.peg.332, g.2602.peg.935, g.2602.peg.224, g.2602.peg.84, g.2602.peg.563, g.2602.peg.723, g.2602.peg.605, g.2602.peg.439